tetrahydromonapterin biosynthesis in an organism or community that the file does not name
Subsystem of TRUNC_070 (petemeng/metagenomics-best-practices), a genome-scale metabolic model of an organism or community that the file does not name. It holds 5 reactions and 1 gene.

1. GTP 7,8-8,9-dihydrolase (rxn00299_c0), EC 3.5.4.16
   H2O + GTP => 2 H+ + Formate + 7,8-Dihydroneopterin 3'-triphosphate  (cytosol)
   Genes: TRUNC_070__k141_40894_15

2. formamidopyrimidine nucleoside triphosphate amidohydrolase (rxn03419_c0), EC 3.5.4.16
   H2O + Formamidopyrimidine nucleoside triphosphate <=> H+ + Formate + 2,5-Diaminopyrimidine nucleoside triphosphate  (cytosol)
   Genes: TRUNC_070__k141_40894_15

3. 2,5-Diaminopyrimidine nucleoside triphosphate mutase (rxn03421_c0), EC 3.5.4.16
   2,5-Diaminopyrimidine nucleoside triphosphate <=> 2,5-Diamino-6-(5'-triphosphoryl-3',4'-trihydroxy-2'-oxopentyl)- amino-4-oxopyrimidine  (cytosol)
   Genes: TRUNC_070__k141_40894_15

4. 2-Amino-4-hydroxy-6-(erythro-1,2,3-trihydroxypropyl) dihydropteridine triphosphate hydrolase (rxn03174_c0), EC 3.5.4.16
   2,5-Diamino-6-(5'-triphosphoryl-3',4'-trihydroxy-2'-oxopentyl)- amino-4-oxopyrimidine => H2O + 7,8-Dihydroneopterin 3'-triphosphate  (cytosol)
   Genes: TRUNC_070__k141_40894_15

5. GTP 8,9-hydrolase (rxn00302_c0), EC 3.5.4.16
   H2O + GTP => H+ + Formamidopyrimidine nucleoside triphosphate  (cytosol)
   Genes: TRUNC_070__k141_40894_15